ecYeast9-integrated (HanhanXioyoge/ECOMAP): Transport (part 34 of 38)
Organism: Saccharomyces cerevisiae S288C
5252 reactions and 573 genes.
The model file names no subsystems; reactions are grouped by the subsystem or pathway that their identifiers have in BiGG, VMH, KEGG or MetaCyc, so a group may be only a fragment of its pathway.

4249. O2 transport
   oxygen [cytoplasm] => oxygen [peroxisome]

4250. O2 transport (reversible)
   oxygen [peroxisome] => oxygen [cytoplasm]

4251. oxidized glutathione uniport
   glutathione disulfide [extracellular] + 2.06902 prot_P40897 [cytoplasm] => glutathione disulfide [cytoplasm]
   Genes: OPT1 [YJL212C]

4252. phosphate transport
   phosphate [cytoplasm] + 2.24684 prot_P27514 [cytoplasm] => phosphate [vacuole]
   Genes: PHO91 [YNR013C]

4253. phosphate transport (reversible)
   phosphate [vacuole] + 2.24684 prot_P27514 [cytoplasm] => phosphate [cytoplasm]
   Genes: PHO91 [YNR013C]

4254. pyrophosphate transport
   diphosphate [cytoplasm] => diphosphate [mitochondrion]

4255. pyrophosphate transport (reversible)
   diphosphate [mitochondrion] => diphosphate [cytoplasm]

4256. ribose transporter
   D-ribose [extracellular] + 1.41678 prot_P39004 [cytoplasm] => D-ribose [cytoplasm]
   Genes: HXT7 [YDR342C]

4257. ribose transporter
   D-ribose [extracellular] + 1.44332 prot_P32467 [cytoplasm] => D-ribose [cytoplasm]
   Genes: HXT4 [YHR092C]

4258. water diffusion
   H2O [cytoplasm] <=> H2O [endoplasmic reticulum]
   Genes: AQY2 [YLL052C] or AQY1 [YPR192W]

4259. water diffusion
   H2O [cytoplasm] <=> H2O [Golgi]

4260. water diffusion
   H2O [cytoplasm] <=> H2O [mitochondrion]

4261. water diffusion
   H2O [cytoplasm] <=> H2O [nucleus]

4262. water diffusion
   H2O [cytoplasm] <=> H2O [peroxisome]

4263. water diffusion
   H2O [cytoplasm] <=> H2O [vacuole]

4264. xanthosine transport
   xanthosine [extracellular] => xanthosine [cytoplasm]

4265. coenzyme A: cytoplasm to LP
   CoA [cytoplasm] => CoA [lipid particle]

4266. coenzyme A: cytoplasm to LP (reversible)
   CoA [lipid particle] => CoA [cytoplasm]

4267. proton leak
   H+ [cytoplasm] => H+ [mitochondrion]

4268. DGPP phosphatase (1-16:0, 2-16:1), vacuolar membrane, EC 3.1.3.4, 3.1.3.81
   H2O [vacuolar membrane] + 1,2-diacylglycerol 3-diphosphate (1-16:0, 2-16:1) [vacuolar membrane] + 0.0963013 prot_Q05521 [cytoplasm] => phosphatidate (1-16:0, 2-16:1) [vacuolar membrane] + phosphate [vacuolar membrane] + 2 H+ [vacuolar membrane]
   Genes: DPP1 [YDR284C]

4269. DGPP phosphatase (1-16:1, 2-16:1), vacuolar membrane, EC 3.1.3.4, 3.1.3.81
   H2O [vacuolar membrane] + 1,2-diacylglycerol 3-diphosphate (1-16:1, 2-16:1) [vacuolar membrane] + 0.0963013 prot_Q05521 [cytoplasm] => phosphate [vacuolar membrane] + phosphatidate (1-16:1, 2-16:1) [vacuolar membrane] + 2 H+ [vacuolar membrane]
   Genes: DPP1 [YDR284C]

4270. DGPP phosphatase (1-18:0, 2-16:1), vacuolar membrane, EC 3.1.3.4, 3.1.3.81
   H2O [vacuolar membrane] + 1,2-diacylglycerol 3-diphosphate (1-18:0, 2-16:1) [vacuolar membrane] + 0.0963013 prot_Q05521 [cytoplasm] => phosphate [vacuolar membrane] + phosphatidate (1-18:0, 2-16:1) [vacuolar membrane] + 2 H+ [vacuolar membrane]
   Genes: DPP1 [YDR284C]

4271. DGPP phosphatase (1-18:1, 2-16:1), vacuolar membrane, EC 3.1.3.4, 3.1.3.81
   H2O [vacuolar membrane] + 1,2-diacylglycerol 3-diphosphate (1-18:1, 2-16:1) [vacuolar membrane] + 0.0963013 prot_Q05521 [cytoplasm] => phosphate [vacuolar membrane] + phosphatidate (1-18:1, 2-16:1) [vacuolar membrane] + 2 H+ [vacuolar membrane]
   Genes: DPP1 [YDR284C]

4272. DGPP phosphatase (1-16:0, 2-18:1), vacuolar membrane, EC 3.1.3.4, 3.1.3.81
   H2O [vacuolar membrane] + 1,2-diacylglycerol 3-diphosphate (1-16:0, 2-18:1) [vacuolar membrane] + 0.0963013 prot_Q05521 [cytoplasm] => phosphate [vacuolar membrane] + phosphatidate (1-16:0, 2-18:1) [vacuolar membrane] + 2 H+ [vacuolar membrane]
   Genes: DPP1 [YDR284C]

4273. DGPP phosphatase (1-16:1, 2-18:1), vacuolar membrane, EC 3.1.3.4, 3.1.3.81
   H2O [vacuolar membrane] + 1,2-diacylglycerol 3-diphosphate (1-16:1, 2-18:1) [vacuolar membrane] + 0.0963013 prot_Q05521 [cytoplasm] => phosphate [vacuolar membrane] + phosphatidate (1-16:1, 2-18:1) [vacuolar membrane] + 2 H+ [vacuolar membrane]
   Genes: DPP1 [YDR284C]

4274. DGPP phosphatase (1-18:0, 2-18:1), vacuolar membrane, EC 3.1.3.4, 3.1.3.81
   H2O [vacuolar membrane] + 1,2-diacylglycerol 3-diphosphate (1-18:0, 2-18:1) [vacuolar membrane] + 0.0963013 prot_Q05521 [cytoplasm] => phosphate [vacuolar membrane] + phosphatidate (1-18:0, 2-18:1) [vacuolar membrane] + 2 H+ [vacuolar membrane]
   Genes: DPP1 [YDR284C]

4275. DGPP phosphatase (1-18:1, 2-18:1), vacuolar membrane, EC 3.1.3.4, 3.1.3.81
   H2O [vacuolar membrane] + 1,2-diacylglycerol 3-diphosphate (1-18:1, 2-18:1) [vacuolar membrane] + 0.0963013 prot_Q05521 [cytoplasm] => phosphate [vacuolar membrane] + phosphatidate (1-18:1, 2-18:1) [vacuolar membrane] + 2 H+ [vacuolar membrane]
   Genes: DPP1 [YDR284C]

4276. DGPP phosphatase (1-16:0, 2-16:1), Golgi membrane, EC 3.1.3.-, 3.1.3.4
   H2O [Golgi membrane] + 1,2-diacylglycerol 3-diphosphate (1-16:0, 2-16:1) [Golgi membrane] + 0.758113 prot_Q04396 [cytoplasm] => phosphatidate (1-16:0, 2-16:1) [Golgi membrane] + phosphate [Golgi membrane] + 2 H+ [Golgi membrane]
   Genes: LPP1 [YDR503C]

4277. DGPP phosphatase (1-16:1, 2-16:1), Golgi membrane, EC 3.1.3.-, 3.1.3.4
   H2O [Golgi membrane] + 1,2-diacylglycerol 3-diphosphate (1-16:1, 2-16:1) [Golgi membrane] + 0.758113 prot_Q04396 [cytoplasm] => phosphate [Golgi membrane] + phosphatidate (1-16:1, 2-16:1) [Golgi membrane] + 2 H+ [Golgi membrane]
   Genes: LPP1 [YDR503C]

4278. DGPP phosphatase (1-18:0, 2-16:1), Golgi membrane, EC 3.1.3.-, 3.1.3.4
   H2O [Golgi membrane] + 1,2-diacylglycerol 3-diphosphate (1-18:0, 2-16:1) [Golgi membrane] + 0.758113 prot_Q04396 [cytoplasm] => phosphate [Golgi membrane] + phosphatidate (1-18:0, 2-16:1) [Golgi membrane] + 2 H+ [Golgi membrane]
   Genes: LPP1 [YDR503C]

4279. DGPP phosphatase (1-18:1, 2-16:1), Golgi membrane, EC 3.1.3.-, 3.1.3.4
   H2O [Golgi membrane] + 1,2-diacylglycerol 3-diphosphate (1-18:1, 2-16:1) [Golgi membrane] + 0.758113 prot_Q04396 [cytoplasm] => phosphate [Golgi membrane] + phosphatidate (1-18:1, 2-16:1) [Golgi membrane] + 2 H+ [Golgi membrane]
   Genes: LPP1 [YDR503C]

4280. DGPP phosphatase (1-16:0, 2-18:1), Golgi membrane, EC 3.1.3.-, 3.1.3.4
   H2O [Golgi membrane] + 1,2-diacylglycerol 3-diphosphate (1-16:0, 2-18:1) [Golgi membrane] + 0.758113 prot_Q04396 [cytoplasm] => phosphate [Golgi membrane] + phosphatidate (1-16:0, 2-18:1) [Golgi membrane] + 2 H+ [Golgi membrane]
   Genes: LPP1 [YDR503C]

4281. DGPP phosphatase (1-16:1, 2-18:1), Golgi membrane, EC 3.1.3.-, 3.1.3.4
   H2O [Golgi membrane] + 1,2-diacylglycerol 3-diphosphate (1-16:1, 2-18:1) [Golgi membrane] + 0.758113 prot_Q04396 [cytoplasm] => phosphate [Golgi membrane] + phosphatidate (1-16:1, 2-18:1) [Golgi membrane] + 2 H+ [Golgi membrane]
   Genes: LPP1 [YDR503C]

4282. DGPP phosphatase (1-18:0, 2-18:1), Golgi membrane, EC 3.1.3.-, 3.1.3.4
   H2O [Golgi membrane] + 1,2-diacylglycerol 3-diphosphate (1-18:0, 2-18:1) [Golgi membrane] + 0.758113 prot_Q04396 [cytoplasm] => phosphate [Golgi membrane] + phosphatidate (1-18:0, 2-18:1) [Golgi membrane] + 2 H+ [Golgi membrane]
   Genes: LPP1 [YDR503C]

4283. DGPP phosphatase (1-18:1, 2-18:1), Golgi membrane, EC 3.1.3.-, 3.1.3.4
   H2O [Golgi membrane] + 1,2-diacylglycerol 3-diphosphate (1-18:1, 2-18:1) [Golgi membrane] + 0.758113 prot_Q04396 [cytoplasm] => phosphate [Golgi membrane] + phosphatidate (1-18:1, 2-18:1) [Golgi membrane] + 2 H+ [Golgi membrane]
   Genes: LPP1 [YDR503C]

4284. lysoPA phosphatase (16:0), vacuolar membrane, EC 3.1.3.4, 3.1.3.81
   H2O [vacuolar membrane] + 1-acyl-sn-glycerol 3-phosphate (16:0) [vacuolar membrane] + 0.0963013 prot_Q05521 [cytoplasm] => phosphate [vacuolar membrane] + 2 H+ [vacuolar membrane] + 1-monoglyceride (16:0) [vacuolar membrane]
   Genes: DPP1 [YDR284C]

4285. lysoPA phosphatase (16:1), vacuolar membrane, EC 3.1.3.4, 3.1.3.81
   H2O [vacuolar membrane] + 1-acyl-sn-glycerol 3-phosphate (16:1) [vacuolar membrane] + 0.0963013 prot_Q05521 [cytoplasm] => phosphate [vacuolar membrane] + 2 H+ [vacuolar membrane] + 1-monoglyceride (16:1) [vacuolar membrane]
   Genes: DPP1 [YDR284C]

4286. lysoPA phosphatase (18:0), vacuolar membrane, EC 3.1.3.4, 3.1.3.81
   H2O [vacuolar membrane] + 1-acyl-sn-glycerol 3-phosphate (18:0) [vacuolar membrane] + 0.0963013 prot_Q05521 [cytoplasm] => phosphate [vacuolar membrane] + 2 H+ [vacuolar membrane] + 1-monoglyceride (18:0) [vacuolar membrane]
   Genes: DPP1 [YDR284C]

4287. lysoPA phosphatase (18:1), vacuolar membrane, EC 3.1.3.4, 3.1.3.81
   H2O [vacuolar membrane] + 1-acyl-sn-glycerol 3-phosphate (18:1) [vacuolar membrane] + 0.0963013 prot_Q05521 [cytoplasm] => phosphate [vacuolar membrane] + 2 H+ [vacuolar membrane] + 1-monoglyceride (18:1) [vacuolar membrane]
   Genes: DPP1 [YDR284C]

4288. lysoPA phosphatase (16:0), Golgi membrane, EC 3.1.3.-, 3.1.3.4
   H2O [Golgi membrane] + 1-acyl-sn-glycerol 3-phosphate (16:0) [Golgi membrane] + 0.758113 prot_Q04396 [cytoplasm] => phosphate [Golgi membrane] + 2 H+ [Golgi membrane] + 1-monoglyceride (16:0) [Golgi membrane]
   Genes: LPP1 [YDR503C]

4289. lysoPA phosphatase (16:1), Golgi membrane, EC 3.1.3.-, 3.1.3.4
   H2O [Golgi membrane] + 1-acyl-sn-glycerol 3-phosphate (16:1) [Golgi membrane] + 0.758113 prot_Q04396 [cytoplasm] => phosphate [Golgi membrane] + 2 H+ [Golgi membrane] + 1-monoglyceride (16:1) [Golgi membrane]
   Genes: LPP1 [YDR503C]

4290. lysoPA phosphatase (18:0), Golgi membrane, EC 3.1.3.-, 3.1.3.4
   H2O [Golgi membrane] + 1-acyl-sn-glycerol 3-phosphate (18:0) [Golgi membrane] + 0.758113 prot_Q04396 [cytoplasm] => phosphate [Golgi membrane] + 2 H+ [Golgi membrane] + 1-monoglyceride (18:0) [Golgi membrane]
   Genes: LPP1 [YDR503C]

4291. lysoPA phosphatase (18:1), Golgi membrane, EC 3.1.3.-, 3.1.3.4
   H2O [Golgi membrane] + 1-acyl-sn-glycerol 3-phosphate (18:1) [Golgi membrane] + 0.758113 prot_Q04396 [cytoplasm] => phosphate [Golgi membrane] + 2 H+ [Golgi membrane] + 1-monoglyceride (18:1) [Golgi membrane]
   Genes: LPP1 [YDR503C]

4292. DAG lipase (1-16:0, 2-18:1), mitochondrion, EC 3.1.1.3
   H2O [mitochondrion] + diglyceride (1-16:0, 2-18:1) [mitochondrion] + 0.846883 prot_P54857 [cytoplasm] => H+ [mitochondrion] + 1-monoglyceride (16:0) [mitochondrion] + oleate [mitochondrion]
   Genes: TGL2 [YDR058C]

4293. DAG lipase (1-16:1, 2-18:1), mitochondrion, EC 3.1.1.3
   H2O [mitochondrion] + diglyceride (1-16:1, 2-18:1) [mitochondrion] + 0.846883 prot_P54857 [cytoplasm] => H+ [mitochondrion] + oleate [mitochondrion] + 1-monoglyceride (16:1) [mitochondrion]
   Genes: TGL2 [YDR058C]

4294. DAG lipase (1-18:0, 2-18:1), mitochondrion, EC 3.1.1.3
   H2O [mitochondrion] + diglyceride (1-18:0, 2-18:1) [mitochondrion] + 0.846883 prot_P54857 [cytoplasm] => H+ [mitochondrion] + oleate [mitochondrion] + 1-monoglyceride (18:0) [mitochondrion]
   Genes: TGL2 [YDR058C]

4295. DAG lipase (1-18:1, 2-18:1), mitochondrion, EC 3.1.1.3
   H2O [mitochondrion] + diglyceride (1-18:1, 2-18:1) [mitochondrion] + 0.846883 prot_P54857 [cytoplasm] => H+ [mitochondrion] + oleate [mitochondrion] + 1-monoglyceride (18:1) [mitochondrion]
   Genes: TGL2 [YDR058C]

4296. H+ transport, cytoplasm-ER membrane
   H+ [cytoplasm] => H+ [endoplasmic reticulum membrane]

4297. H+ transport, cytoplasm-ER membrane (reversible)
   H+ [endoplasmic reticulum membrane] => H+ [cytoplasm]

4298. H2O transport, cytoplasm-ER membrane
   H2O [cytoplasm] + 0.384463 prot_P0CD90 [cytoplasm] => H2O [endoplasmic reticulum membrane]
   Genes: AQY2 [YLL052C]

4299. H2O transport, cytoplasm-ER membrane
   H2O [cytoplasm] + 0.738776 prot_P0CD91 [cytoplasm] => H2O [endoplasmic reticulum membrane]
   Genes: AQY1 [YPR192W]

4300. H2O transport, cytoplasm-ER membrane (reversible)
   H2O [endoplasmic reticulum membrane] + 0.384463 prot_P0CD90 [cytoplasm] => H2O [cytoplasm]
   Genes: AQY2 [YLL052C]

4301. H2O transport, cytoplasm-ER membrane (reversible)
   H2O [endoplasmic reticulum membrane] + 0.738776 prot_P0CD91 [cytoplasm] => H2O [cytoplasm]
   Genes: AQY1 [YPR192W]

4302. CO2 transport, cytoplasm-ER membrane
   CO2 [cytoplasm] => CO2 [endoplasmic reticulum membrane]

4303. CO2 transport, cytoplasm-ER membrane (reversible)
   CO2 [endoplasmic reticulum membrane] => CO2 [cytoplasm]

4304. coenzyme A transport, cytoplasm-ER membrane
   CoA [cytoplasm] => CoA [endoplasmic reticulum membrane]

4305. coenzyme A transport, cytoplasm-ER membrane (reversible)
   CoA [endoplasmic reticulum membrane] => CoA [cytoplasm]

4306. NADPH transport, cytoplasm-ER membrane
   NADPH [cytoplasm] => NADPH [endoplasmic reticulum membrane]

4307. NADPH transport, cytoplasm-ER membrane (reversible)
   NADPH [endoplasmic reticulum membrane] => NADPH [cytoplasm]

4308. O2 transport, cytoplasm-ER membrane
   oxygen [cytoplasm] => oxygen [endoplasmic reticulum membrane]

4309. O2 transport, cytoplasm-ER membrane (reversible)
   oxygen [endoplasmic reticulum membrane] => oxygen [cytoplasm]

4310. NADH transport, cytoplasm-ER membrane
   NADH [cytoplasm] => NADH [endoplasmic reticulum membrane]

4311. NADH transport, cytoplasm-ER membrane (reversible)
   NADH [endoplasmic reticulum membrane] => NADH [cytoplasm]

4312. NAD transport, cytoplasm-ER membrane
   NAD [cytoplasm] => NAD [endoplasmic reticulum membrane]

4313. NAD transport, cytoplasm-ER membrane (reversible)
   NAD [endoplasmic reticulum membrane] => NAD [cytoplasm]

4314. diphosphate transport, cytoplasm-ER membrane
   diphosphate [cytoplasm] => diphosphate [endoplasmic reticulum membrane]

4315. diphosphate transport, cytoplasm-ER membrane (reversible)
   diphosphate [endoplasmic reticulum membrane] => diphosphate [cytoplasm]

4316. phosphate transport, cytoplasm-ER membrane
   phosphate [cytoplasm] => phosphate [endoplasmic reticulum membrane]

4317. phosphate transport, cytoplasm-ER membrane (reversible)
   phosphate [endoplasmic reticulum membrane] => phosphate [cytoplasm]

4318. CMP transport, cytoplasm-ER membrane
   CMP [cytoplasm] => CMP [endoplasmic reticulum membrane]

4319. CMP transport, cytoplasm-ER membrane (reversible)
   CMP [endoplasmic reticulum membrane] => CMP [cytoplasm]

4320. ATP transport, cytoplasm-ER membrane
   ATP [cytoplasm] => ATP [endoplasmic reticulum membrane]

4321. ATP transport, cytoplasm-ER membrane (reversible)
   ATP [endoplasmic reticulum membrane] => ATP [cytoplasm]

4322. AMP transport, cytoplasm-ER membrane
   AMP [cytoplasm] => AMP [endoplasmic reticulum membrane]

4323. AMP transport, cytoplasm-ER membrane (reversible)
   AMP [endoplasmic reticulum membrane] => AMP [cytoplasm]

4324. NADPH transport, cytoplasm-lipid particle
   NADPH [cytoplasm] => NADPH [lipid particle]

4325. NADPH transport, cytoplasm-lipid particle (reversible)
   NADPH [lipid particle] => NADPH [cytoplasm]

4326. ATP transport, cytoplasm-lipid particle
   ATP [cytoplasm] => ATP [lipid particle]

4327. ATP transport, cytoplasm-lipid particle (reversible)
   ATP [lipid particle] => ATP [cytoplasm]

4328. AMP transport, cytoplasm-lipid particle
   AMP [cytoplasm] => AMP [lipid particle]

4329. AMP transport, cytoplasm-lipid particle (reversible)
   AMP [lipid particle] => AMP [cytoplasm]

4330. diphosphate transport, cytoplasm-lipid particle
   diphosphate [cytoplasm] => diphosphate [lipid particle]

4331. diphosphate transport, cytoplasm-lipid particle (reversible)
   diphosphate [lipid particle] => diphosphate [cytoplasm]

4332. H2O transport, cytoplasm-lipid particle
   H2O [cytoplasm] => H2O [lipid particle]

4333. H2O transport, cytoplasm-lipid particle (reversible)
   H2O [lipid particle] => H2O [cytoplasm]

4334. ATP transport, cytoplasm-cell envelope
   ATP [cytoplasm] => ATP [cell envelope]

4335. ATP transport, cytoplasm-cell envelope (reversible)
   ATP [cell envelope] => ATP [cytoplasm]

4336. ADP transport, cytoplasm-cell envelope
   ADP [cytoplasm] => ADP [cell envelope]

4337. ADP transport, cytoplasm-cell envelope (reversible)
   ADP [cell envelope] => ADP [cytoplasm]

4338. H+ transport, cytoplasm-cell envelope
   H+ [cytoplasm] => H+ [cell envelope]

4339. H+ transport, cytoplasm-cell envelope (reversible)
   H+ [cell envelope] => H+ [cytoplasm]

4340. H2O transport, cytoplasm-cell envelope
   H2O [cytoplasm] + 0.384463 prot_P0CD90 [cytoplasm] => H2O [cell envelope]
   Genes: AQY2 [YLL052C]

4341. H2O transport, cytoplasm-cell envelope
   H2O [cytoplasm] + 0.371635 prot_P0CD98 [cytoplasm] => H2O [cell envelope]
   Genes: YLL053C

4342. H2O transport, cytoplasm-cell envelope
   H2O [cytoplasm] + 0.738776 prot_P0CD91 [cytoplasm] => H2O [cell envelope]
   Genes: AQY1 [YPR192W]

4343. H2O transport, cytoplasm-cell envelope (reversible)
   H2O [cell envelope] + 0.384463 prot_P0CD90 [cytoplasm] => H2O [cytoplasm]
   Genes: AQY2 [YLL052C]

4344. H2O transport, cytoplasm-cell envelope (reversible)
   H2O [cell envelope] + 0.371635 prot_P0CD98 [cytoplasm] => H2O [cytoplasm]
   Genes: YLL053C

4345. H2O transport, cytoplasm-cell envelope (reversible)
   H2O [cell envelope] + 0.738776 prot_P0CD91 [cytoplasm] => H2O [cytoplasm]
   Genes: AQY1 [YPR192W]

4346. phosphate transport, cytoplasm-cell envelope
   phosphate [cytoplasm] + 2.31572 prot_P25360 [cytoplasm] => phosphate [cell envelope]
   Genes: PHO87 [YCR037C]

4347. phosphate transport, cytoplasm-cell envelope
   phosphate [cytoplasm] + 2.20617 prot_P39535 [cytoplasm] => phosphate [cell envelope]
   Genes: PHO90 [YJL198W]

4348. phosphate transport, cytoplasm-cell envelope
   phosphate [cytoplasm] + 1.45397 prot_P25297 [cytoplasm] => phosphate [cell envelope]
   Genes: PHO84 [YML123C]

4349. phosphate transport, cytoplasm-cell envelope (reversible)
   phosphate [cell envelope] + 2.31572 prot_P25360 [cytoplasm] => phosphate [cytoplasm]
   Genes: PHO87 [YCR037C]

4350. phosphate transport, cytoplasm-cell envelope (reversible)
   phosphate [cell envelope] + 2.20617 prot_P39535 [cytoplasm] => phosphate [cytoplasm]
   Genes: PHO90 [YJL198W]

4351. phosphate transport, cytoplasm-cell envelope (reversible)
   phosphate [cell envelope] + 1.45397 prot_P25297 [cytoplasm] => phosphate [cytoplasm]
   Genes: PHO84 [YML123C]

4352. H2O transport, cytoplasm-vacuolar membrane
   H2O [cytoplasm] => H2O [vacuolar membrane]

4353. H2O transport, cytoplasm-vacuolar membrane (reversible)
   H2O [vacuolar membrane] => H2O [cytoplasm]

4354. phosphate transport, cytoplasm-vacuolar membrane
   phosphate [cytoplasm] + 2.24684 prot_P27514 [cytoplasm] => phosphate [vacuolar membrane]
   Genes: PHO91 [YNR013C]

4355. phosphate transport, cytoplasm-vacuolar membrane (reversible)
   phosphate [vacuolar membrane] + 2.24684 prot_P27514 [cytoplasm] => phosphate [cytoplasm]
   Genes: PHO91 [YNR013C]

4356. H+ transport, cytoplasm-vacuolar membrane
   H+ [cytoplasm] => H+ [vacuolar membrane]

4357. H+ transport, cytoplasm-vacuolar membrane (reversible)
   H+ [vacuolar membrane] => H+ [cytoplasm]

4358. ATP transport, cytoplasm-vacuolar membrane
   ATP [cytoplasm] => ATP [vacuolar membrane]

4359. ATP transport, cytoplasm-vacuolar membrane (reversible)
   ATP [vacuolar membrane] => ATP [cytoplasm]

4360. ADP transport, cytoplasm-vacuolar membrane
   ADP [cytoplasm] => ADP [vacuolar membrane]

4361. ADP transport, cytoplasm-vacuolar membrane (reversible)
   ADP [vacuolar membrane] => ADP [cytoplasm]

4362. carbon dioxide transport, cytoplasm-vacuolar membrane
   CO2 [cytoplasm] => CO2 [vacuolar membrane]

4363. carbon dioxide transport, cytoplasm-vacuolar membrane (reversible)
   CO2 [vacuolar membrane] => CO2 [cytoplasm]

4364. H2O transport, cytoplasm-Golgi membrane
   H2O [cytoplasm] => H2O [Golgi membrane]

4365. H2O transport, cytoplasm-Golgi membrane (reversible)
   H2O [Golgi membrane] => H2O [cytoplasm]

4366. phosphate transport, cytoplasm-Golgi membrane
   phosphate [cytoplasm] => phosphate [Golgi membrane]

4367. phosphate transport, cytoplasm-Golgi membrane (reversible)
   phosphate [Golgi membrane] => phosphate [cytoplasm]

4368. H+ transport, cytoplasm-Golgi membrane
   H+ [cytoplasm] => H+ [Golgi membrane]

4369. H+ transport, cytoplasm-Golgi membrane (reversible)
   H+ [Golgi membrane] => H+ [cytoplasm]

4370. carbon dioxide transport, cytoplasm-Golgi membrane
   CO2 [cytoplasm] => CO2 [Golgi membrane]

4371. carbon dioxide transport, cytoplasm-Golgi membrane (reversible)
   CO2 [Golgi membrane] => CO2 [cytoplasm]

4372. ATP transport, cytoplasm-Golgi membrane
   ATP [cytoplasm] => ATP [Golgi membrane]

4373. ATP transport, cytoplasm-Golgi membrane (reversible)
   ATP [Golgi membrane] => ATP [cytoplasm]

4374. ADP transport, cytoplasm-Golgi membrane
   ADP [cytoplasm] => ADP [Golgi membrane]

4375. ADP transport, cytoplasm-Golgi membrane (reversible)
   ADP [Golgi membrane] => ADP [cytoplasm]

4376. H2O transport, cytoplasm-mitochondrial membrane
   H2O [cytoplasm] => H2O [mitochondrial membrane]

4377. H2O transport, cytoplasm-mitochondrial membrane (reversible)
   H2O [mitochondrial membrane] => H2O [cytoplasm]

4378. carbon dioxide transport, cytoplasm-mitochondrial membrane
   CO2 [cytoplasm] => CO2 [mitochondrial membrane]

4379. carbon dioxide transport, cytoplasm-mitochondrial membrane (reversible)
   CO2 [mitochondrial membrane] => CO2 [cytoplasm]

4380. coenzyme A transport, mitochondrial membrane-cytoplasm
   CoA [mitochondrial membrane] + 0.921974 prot_P38702 [cytoplasm] => CoA [cytoplasm]
   Genes: LEU5 [YHR002W]

4381. coenzyme A transport, mitochondrial membrane-cytoplasm (reversible)
   CoA [cytoplasm] + 0.921974 prot_P38702 [cytoplasm] => CoA [mitochondrial membrane]
   Genes: LEU5 [YHR002W]

4382. phosphate transport, ER-ER membrane
   phosphate [endoplasmic reticulum] => phosphate [endoplasmic reticulum membrane]

4383. H+ transport, mitochondrion-mitochondrial membrane
   H+ [mitochondrion] => H+ [mitochondrial membrane]

4384. H+ transport, mitochondrion-mitochondrial membrane (reversible)
   H+ [mitochondrial membrane] => H+ [mitochondrion]

4385. CMP transport, mitochondrion-mitochondrial membrane
   CMP [mitochondrion] + 0.950813 prot_P38127 [cytoplasm] => CMP [mitochondrial membrane]
   Genes: RIM2 [YBR192W]

4386. CMP transport, mitochondrion-mitochondrial membrane (reversible)
   CMP [mitochondrial membrane] + 0.950813 prot_P38127 [cytoplasm] => CMP [mitochondrion]
   Genes: RIM2 [YBR192W]

4387. phosphate transport, mitochondrion-mitochondrial membrane
   phosphate [mitochondrion] + 0.757182 prot_P40035 [cytoplasm] => phosphate [mitochondrial membrane]
   Genes: PIC2 [YER053C]

4388. phosphate transport, mitochondrion-mitochondrial membrane
   phosphate [mitochondrion] + 0.741012 prot_P23641 [cytoplasm] => phosphate [mitochondrial membrane]
   Genes: MIR1 [YJR077C]

4389. phosphate transport, mitochondrion-mitochondrial membrane (reversible)
   phosphate [mitochondrial membrane] + 0.757182 prot_P40035 [cytoplasm] => phosphate [mitochondrion]
   Genes: PIC2 [YER053C]

4390. phosphate transport, mitochondrion-mitochondrial membrane (reversible)
   phosphate [mitochondrial membrane] + 0.741012 prot_P23641 [cytoplasm] => phosphate [mitochondrion]
   Genes: MIR1 [YJR077C]

4391. diphosphate transport, mitochondrion-mitochondrial membrane
   diphosphate [mitochondrion] => diphosphate [mitochondrial membrane]

4392. diphosphate transport, mitochondrion-mitochondrial membrane (reversible)
   diphosphate [mitochondrial membrane] => diphosphate [mitochondrion]

4393. P-type cation-transporting ATPase (EC 3.6.3.3) (Cadmium resistance protein 2) (Cadmium-translocating P-type ATPase) (Cd(2+)-exporting ATPase)
   ATP [cytoplasm] + H2O [cytoplasm] + cadmium(2+) [cytoplasm] + 1.46528 prot_P38360 [cytoplasm] => ADP [cytoplasm] + H+ [cytoplasm] + phosphate [cytoplasm] + cadmium(2+) [extracellular]
   Genes: PCA1 [YBR295W]

4394. superoxide:superoxide oxidoreductase, EC 1.15.1.1
   2 H+ [mitochondrion] + 2 superoxide [mitochondrion] + 7.15944e-05 prot_P00447 [cytoplasm] => hydrogen peroxide [mitochondrion] + oxygen [mitochondrion]
   Genes: SOD2 [YHR008C]

4395. 3-Hydroxy-2-methylpropanoyl-CoA hydrolase, EC 3.1.2.4
   H2O [mitochondrion] + 3-hydroxy-2-methylpropanoyl-CoA [mitochondrion] + 0.0587803 prot_P28817 [cytoplasm] => CoA [mitochondrion] + H+ [mitochondrion] + 3-hydroxy-2-methylpropanoate [mitochondrion]
   Genes: EHD3 [YDR036C]

4396. Sodium transport ATPase 5 (EC 3.6.3.7)
   ATP [cytoplasm] + H2O [cytoplasm] + sodium [cytoplasm] + 0.192782 prot_Q12691 [cytoplasm] => ADP [cytoplasm] + H+ [cytoplasm] + phosphate [cytoplasm] + sodium [extracellular]
   Genes: ENA5 [YDR038C]

4397. Sodium transport ATPase 5 (EC 3.6.3.7)
   ATP [cytoplasm] + H2O [cytoplasm] + sodium [cytoplasm] + 0.192816 prot_Q01896 [cytoplasm] => ADP [cytoplasm] + H+ [cytoplasm] + phosphate [cytoplasm] + sodium [extracellular]
   Genes: ENA2 [YDR039C]

4398. Sodium transport ATPase 5 (EC 3.6.3.7)
   ATP [cytoplasm] + H2O [cytoplasm] + sodium [cytoplasm] + 0.19288 prot_P13587 [cytoplasm] => ADP [cytoplasm] + H+ [cytoplasm] + phosphate [cytoplasm] + sodium [extracellular]
   Genes: ENA1 [YDR040C]

4399. 2-O-(6-phospho-alpha-D-mannosyl)-D-glycerate 6-phosphomannohydrolase, EC 3.2.1.24
   H2O [vacuole] + 2-O-(6-phospho-alpha-D-mannosyl)-D-glycerate [vacuole] + 0.00823406 prot_P22855 [cytoplasm] => D-mannose 6-phosphate [vacuole] + D-Glycerate [vacuole]
   Genes: AMS1 [YGL156W]

4400. D-mannose 6-phosphate transport (reversible)
   D-mannose 6-phosphate [vacuole] => D-mannose 6-phosphate [cytoplasm]

4401. Mannose 6-phosphate transport via diffusion (extracellular to periplasm)
   D-mannose 6-phosphate [extracellular] <=> D-mannose 6-phosphate [cytoplasm]

4402. D-mannose 6-phosphate transport
   D-mannose 6-phosphate [cytoplasm] => D-mannose 6-phosphate [vacuole]

4403. Alpha-mannosidase (EC 3.2.1.24) (Alpha-D-mannoside mannohydrolase)
   H2O [vacuole] + alpha-D-mannoside [vacuole] + 0.00823406 prot_P22855 [cytoplasm] => alpha-D-mannopyranose [vacuole] + non glycosylated sugar acceptor [vacuole]
   Genes: AMS1 [YGL156W]

4404. 8-oxo-dGTP diphosphohydrolase, EC 3.6.1.55
   H2O [peroxisome] + 8-oxo-dGTP [peroxisome] + 4.33061 prot_Q12524 [cytoplasm] => diphosphate [peroxisome] + H+ [peroxisome] + 8-oxo-dGMP [peroxisome]
   Genes: PCD1 [YLR151C]

4405. Probable phospholipid-transporting ATPase DNF3 (EC 3.6.3.1) (Aminophospholipid translocase) (APT) (Phospholipid translocase) (PLT)
   H2O [endoplasmic reticulum membrane] + ATP [endoplasmic reticulum membrane] + phospholipid [endoplasmic reticulum membrane] + 0.410281 prot_Q12674 [cytoplasm] => H+ [endoplasmic reticulum membrane] + phosphate [endoplasmic reticulum membrane] + phospholipid [Golgi membrane] + ADP [endoplasmic reticulum membrane]
   Genes: DNF3 [YMR162C]

4406. Iron sulfur cluster assembly protein 2, mitochondrial (Iron sulfur cluster scaffold protein 2)
   S-sulfanyl-[L-cysteine desulfurase] [mitochondrion] + [disordered-form [Fe-S] cluster scaffold protein] [mitochondrion] + 0.38234 prot_Q12056 [cytoplasm] => S-sulfanyl-[cysteine desulfurase]-[disordered-form scaffold protein] complex [mitochondrion]
   Genes: ISU2 [YOR226C]

4407. Iron sulfur cluster assembly protein 2, mitochondrial (Iron sulfur cluster scaffold protein 2)
   S-sulfanyl-[L-cysteine desulfurase] [mitochondrion] + [disordered-form [Fe-S] cluster scaffold protein] [mitochondrion] + 0.404133 prot_Q03020 [cytoplasm] => S-sulfanyl-[cysteine desulfurase]-[disordered-form scaffold protein] complex [mitochondrion]
   Genes: ISU1 [YPL135W]

4408. 3AMP transport via diffusion (extracellular to periplasm)
   3'-AMP [extracellular] <=> 3'-AMP [cytoplasm]

4409. Methanol diffusion
   methanol [cytoplasm] => methanol [extracellular]

4410. D-tagatose uptake via diffusion
   D-tagatose [extracellular] <=> D-tagatose [cytoplasm]
   Genes: HXT15 [YDL245C] or HXT7 [YDR342C] or HXT6 [YDR343C] or HXT3 [YDR345C] or HXT13 [YEL069C] or HXT10 [YFL011W] or HXT4 [YHR092C] or HXT1 [YHR094C] or HXT5 [YHR096C] or HXT8 [YJL214W] or HXT9 [YJL219W] or HXT16 [YJR158W] or HXT2 [YMR011W] or HXT17 [YNR072W] or HXT11 [YOL156W]

4411. Maltodextrin glucosidase (maltotriose), EC 3.2.1.20
   H2O [extracellular] + alpha-maltotriose [extracellular] + 0.136568 prot_P38158 [cytoplasm] => D-glucose [extracellular] + maltose [extracellular]
   Genes: MAL32 [YBR299W]

4412. maltose transport
   H+ [extracellular] + maltose [extracellular] + 1.54162 prot_P38156 [cytoplasm] => H+ [cytoplasm] + maltose [cytoplasm]
   Genes: MAL31 [YBR298C]

4413. maltose transport
   H+ [extracellular] + maltose [extracellular] + 1.53995 prot_P0CD99 [cytoplasm] => H+ [cytoplasm] + maltose [cytoplasm]
   Genes: MPH2 [YDL247W]

4414. maltose transport
   H+ [extracellular] + maltose [extracellular] + 1.53523 prot_P53048 [cytoplasm] => H+ [cytoplasm] + maltose [cytoplasm]
   Genes: MAL11 [YGR289C]

4415. maltose transport
   H+ [extracellular] + maltose [extracellular] + 1.5189 prot_P0CE00 [cytoplasm] => H+ [cytoplasm] + maltose [cytoplasm]
   Genes: MPH3 [YJR160C]

4416. Maltodextrin glucosidase (maltotriose), EC 3.2.1.20
   H2O [extracellular] + alpha-maltotriose [extracellular] + 0.136472 prot_P53341 [cytoplasm] => D-glucose [extracellular] + maltose [extracellular]
   Genes: MAL12 [YGR292W]

4417. 23cGMP transport via diffusion (extracellular to periplasm)
   2',3'-cyclic [extracellular] <=> 2',3'-cyclic [cytoplasm]

4418. D-glucose 1-phosphate transport via diffusion
   D-glucose 1-phosphate [extracellular] <=> D-glucose 1-phosphate [cytoplasm]

4419. carbamoyl phosphate nuclear transport via diffusion
   carbamoyl phosphate [extracellular] <=> carbamoyl phosphate [cytoplasm]

4420. Pyrophosphate transport in via proton symport
   2 H+ [extracellular] + diphosphate [extracellular] => diphosphate [cytoplasm] + 2 H+ [cytoplasm]

4421. Pyrophosphate transport in via proton symport (reversible)
   diphosphate [cytoplasm] + 2 H+ [cytoplasm] => 2 H+ [extracellular] + diphosphate [extracellular]

4422. AMP transport in/out via proton symport
   H+ [extracellular] + AMP [extracellular] => AMP [cytoplasm] + H+ [cytoplasm]

4423. AMP transport in/out via proton symport (reversible)
   AMP [cytoplasm] + H+ [cytoplasm] => H+ [extracellular] + AMP [extracellular]

4424. 23cAMP transport via diffusion (extracellular to periplasm)
   2',3'-cyclic [extracellular] <=> 2',3'-cyclic [cytoplasm]

4425. CMP transport in/out via proton symport
   H+ [extracellular] + CMP [extracellular] => CMP [cytoplasm] + H+ [cytoplasm]

4426. CMP transport in/out via proton symport (reversible)
   CMP [cytoplasm] + H+ [cytoplasm] => H+ [extracellular] + CMP [extracellular]

4427. D-glucosamine transport via diffusion (extracellular to periplasm)
   D-Glucosamine [extracellular] <=> D-Glucosamine [cytoplasm]

4428. Dihydroxyacetone transport via facilitated diffusion
   glycerone [extracellular] <=> glycerone [cytoplasm]

4429. L-methionine S-oxide transport via diffusion (extracellular)
   L-Methionine S-oxide [extracellular] <=> L-Methionine S-oxide [cytoplasm]

4430. Acetoacetate transport via diffusion
   acetoacetate [extracellular] <=> acetoacetate [cytoplasm]
   Genes: AQR1 [YNL065W]

4431. phosphate transport
   phosphate [cytoplasm] => phosphate [Golgi]

4432. phosphate transport (reversible)
   phosphate [Golgi] => phosphate [cytoplasm]

4433. propionyl-CoA transport
   ATP [cytoplasm] + H2O [cytoplasm] + propionyl-CoA [cytoplasm] => ADP [mitochondrion] + H+ [mitochondrion] + phosphate [mitochondrion] + propionyl-CoA [mitochondrion]

4434. UDP transport
   UDP [cytoplasm] => UDP [Golgi]

4435. UDP transport (reversible)
   UDP [Golgi] => UDP [cytoplasm]

4436. UDP transport
   UDP [cytoplasm] => UDP [nucleus]

4437. UDP transport (reversible)
   UDP [nucleus] => UDP [cytoplasm]

4438. ATP transport, EC 2.7.4.6
   ATP [cytoplasm] + ADP [vacuole] => ADP [cytoplasm] + ATP [vacuole]

4439. ATP transport (reversible), EC 2.7.4.6
   ADP [cytoplasm] + ATP [vacuole] => ATP [cytoplasm] + ADP [vacuole]

4440. ATP transport, EC 2.7.4.6
   ATP [cytoplasm] + ADP [endoplasmic reticulum membrane] => ADP [cytoplasm] + ATP [endoplasmic reticulum membrane]

4441. ATP transport (reversible), EC 2.7.4.6
   ADP [cytoplasm] + ATP [endoplasmic reticulum membrane] => ATP [cytoplasm] + ADP [endoplasmic reticulum membrane]

4442. aldehyde dehydrogenase (1-propanol, NAD), EC 1.1.1.1
   H+ [mitochondrion] + NADH [mitochondrion] + propanal [mitochondrion] + 0.0126981 prot_P10127 [cytoplasm] => NAD [mitochondrion] + propanol [mitochondrion]
   Genes: ADH4 [YGL256W]

4443. 1-propyl alcohol transport, mitochondrial
   propanol [mitochondrion] => propanol [cytoplasm]

4444. 1-propyl alcohol transport, mitochondrial (reversible)
   propanol [cytoplasm] => propanol [mitochondrion]

4445. 1-propyl alcohol transport, cytosol
   propanol [cytoplasm] => propanol [extracellular]

4446. 1-propyl alcohol transport, cytosol (reversible)
   propanol [extracellular] => propanol [cytoplasm]

4447. aldehyde dehydrogenase (1-propanol, NAD), EC 1.1.1.1
   H+ [mitochondrion] + NADH [mitochondrion] + propanal [mitochondrion] + 15.3615 prot_P07246 [cytoplasm] => NAD [mitochondrion] + propanol [mitochondrion]
   Genes: ADH3 [YMR083W]

4448. aldehyde dehydrogenase (methionol, NAD), EC 1.1.1.1
   H+ [mitochondrion] + NADH [mitochondrion] + methional [mitochondrion] + 0.0126981 prot_P10127 [cytoplasm] => NAD [mitochondrion] + methionol [mitochondrion]
   Genes: ADH4 [YGL256W]

4449. methionol transport, mitochondrial
   methionol [mitochondrion] => methionol [cytoplasm]

4450. methionol transport, mitochondrial (reversible)
   methionol [cytoplasm] => methionol [mitochondrion]

4451. methionol transport, cytosol
   methionol [cytoplasm] => methionol [extracellular]

4452. methionol transport, cytosol (reversible)
   methionol [extracellular] => methionol [cytoplasm]

4453. aldehyde dehydrogenase (methionol, NAD), EC 1.1.1.1
   H+ [mitochondrion] + NADH [mitochondrion] + methional [mitochondrion] + 0.00681281 prot_P07246 [cytoplasm] => NAD [mitochondrion] + methionol [mitochondrion]
   Genes: ADH3 [YMR083W]

4454. aldehyde dehydrogenase (tyrosol, NAD), EC 1.1.1.1
   H+ [mitochondrion] + NADH [mitochondrion] + (4-hydroxyphenyl)acetaldehyde [mitochondrion] + 0.0126981 prot_P10127 [cytoplasm] => NAD [mitochondrion] + tyrosol [mitochondrion]
   Genes: ADH4 [YGL256W]

4455. tyrosol transport, mitochondrial
   tyrosol [mitochondrion] => tyrosol [cytoplasm]

4456. tyrosol transport, mitochondrial (reversible)
   tyrosol [cytoplasm] => tyrosol [mitochondrion]

4457. tyrosol transport, cytosol
   tyrosol [cytoplasm] => tyrosol [extracellular]

4458. tyrosol transport, cytosol (reversible)
   tyrosol [extracellular] => tyrosol [cytoplasm]

4459. aldehyde dehydrogenase (tyrosol, NAD), EC 1.1.1.1
   H+ [mitochondrion] + NADH [mitochondrion] + (4-hydroxyphenyl)acetaldehyde [mitochondrion] + 0.00681281 prot_P07246 [cytoplasm] => NAD [mitochondrion] + tyrosol [mitochondrion]
   Genes: ADH3 [YMR083W]

4460. tyrosyl acetate transport
   tyrosyl acetate [cytoplasm] => tyrosyl acetate [extracellular]

4461. methionyl acetate transport
   methionyl acetate [cytoplasm] => methionyl acetate [extracellular]

4462. propyl acetate transport
   propyl acetate [cytoplasm] => propyl acetate [extracellular]

4463. alkanesulfonate transport
   alkanesulfonate [extracellular] + 1.39788 prot_P40445 [cytoplasm] => alkanesulfonate [cytoplasm]
   Genes: SOA1 [YIL166C]

4464. taurocholate transport
   taurocholate [extracellular] + 1.39788 prot_P40445 [cytoplasm] => taurocholate [cytoplasm]
   Genes: SOA1 [YIL166C]

4465. polyphosphate polymerase, c, EC 2.7.4.1
   2 ATP [cytoplasm] + H2O [cytoplasm] + 0.312143 prot_P47075 [cytoplasm] => 2 ADP [cytoplasm] + H+ [cytoplasm] + polyphosphate [vacuole]
   Genes: VTC4 [YJL012C]

4466. polyphosphate phosphohydrolase, v, EC 3.6.1.10, 3.6.1.11
   H2O [vacuole] + polyphosphate [vacuole] + 0.0108819 prot_P38698 [cytoplasm] => H+ [vacuole] + 2 phosphate [vacuole]
   Genes: PPX1 [YHR201C]

4467. polyphosphate phosphohydrolase, v, EC 3.6.1.10, 3.6.1.11
   H2O [vacuole] + polyphosphate [vacuole] + 0.0189237 prot_Q04119 [cytoplasm] => H+ [vacuole] + 2 phosphate [vacuole]
   Genes: PPN1 [YDR452W]

4468. polyphosphate transport, v-c
   H+ [vacuole] + polyphosphate [vacuole] => H+ [cytoplasm] + polyphosphate [cytoplasm]

4469. polyphosphate transport, v-c (reversible)
   H+ [cytoplasm] + polyphosphate [cytoplasm] => H+ [vacuole] + polyphosphate [vacuole]

4470. polyphosphate transport, c-m
   H+ [cytoplasm] + polyphosphate [cytoplasm] => H+ [mitochondrion] + polyphosphate [mitochondrion]

4471. polyphosphate phosphohydrolase, m, EC 3.6.1.10, 3.6.1.11
   H2O [mitochondrion] + polyphosphate [mitochondrion] + 0.0108819 prot_P38698 [cytoplasm] => H+ [mitochondrion] + 2 phosphate [mitochondrion]
   Genes: PPX1 [YHR201C]

4472. polyphosphate phosphohydrolase, m, EC 3.6.1.10, 3.6.1.11
   H2O [mitochondrion] + polyphosphate [mitochondrion] + 0.0189237 prot_Q04119 [cytoplasm] => H+ [mitochondrion] + 2 phosphate [mitochondrion]
   Genes: PPN1 [YDR452W]

4473. polyphosphate transport, c-m (reversible)
   H+ [mitochondrion] + polyphosphate [mitochondrion] => H+ [cytoplasm] + polyphosphate [cytoplasm]

4474. polyphosphate transport, c-n
   H+ [cytoplasm] + polyphosphate [cytoplasm] => H+ [nucleus] + polyphosphate [nucleus]

4475. polyphosphate phosphohydrolase, n, EC 3.6.1.10, 3.6.1.11
   H2O [nucleus] + polyphosphate [nucleus] + 0.0108819 prot_P38698 [cytoplasm] => H+ [nucleus] + 2 phosphate [nucleus]
   Genes: PPX1 [YHR201C]

4476. polyphosphate phosphohydrolase, n, EC 3.6.1.10, 3.6.1.11
   H2O [nucleus] + polyphosphate [nucleus] + 0.0189237 prot_Q04119 [cytoplasm] => H+ [nucleus] + 2 phosphate [nucleus]
   Genes: PPN1 [YDR452W]